1196160.3 (emmamglass/PATHGENN): Starch and sucrose metabolism
Organism: Listeria monocytogenes serotype 4b str. 81-0592
14 reactions and 28 genes.
The model file names no subsystems; reactions are grouped by the subsystem or pathway that their identifiers have in BiGG, VMH, KEGG or MetaCyc, so a group may be only a fragment of its pathway.
The model names genes by KEGG entries, such as agw:QT03_C0001G1306. These are probably homologs, not this organism's own genes.

1. beta-D-Glucose 1-phosphate 1,6-phosphomutase (rxn01967_c), EC 5.4.2.6
   beta-D-Glucose 1-phosphate <=> beta-D-Glucose 6-phosphate  (cytosol)
   Genes: agw:QT03_C0001G1306 or lmt:LMRG_01867 or csh:Closa_0870 or rhoz:GXP67_35640

2. Sucrose:Phosphate Alpha-D-Glucosyltransferase (rxn00577_c), EC 2.4.1.7
   Sucrose + Phosphate <=> Glucose-1-phosphate + D-Fructose  (cytosol)
   Genes: lmf:LMOf2365_0271 or dori:FH5T_18340

3. Cellobiose:Phosphate Alpha-D-Glucosyltransferase (rxn15098_c), EC 2.4.1.20
   Glucose-1-phosphate + beta-D-Glucose => beta-Cellobiose + Phosphate  (cytosol)
   Genes: ial:IALB_1177

4. D-Glucoside glucohydrolase (rxn06403_c), EC 3.2.1.21
   D-Glucoside + H2O <=> ROH + D-Glucose  (cytosol)
   Genes: lmf:LMOf2365_0388 or lmf:LMOf2365_1753 or now:GBF35_11770 or lmf:LMOf2365_2772 or noa:BKM31_32915

5. Cellobiose Glucohydrolase (rxn33580_c), EC 3.2.1.21
   CELB + H2O <=> 2 beta-D-Glucose  (cytosol)
   Genes: lmf:LMOf2365_0388 or lmf:LMOf2365_1753 or now:GBF35_11770 or lmf:LMOf2365_2772 or noa:BKM31_32915

6. Isomaltose 6-alpha-D-glucanohydrolase (rxn15233_c), EC 3.2.1.10
   Brachiose + H2O <=> beta-D-Glucose + ALPHA-D-GLUCOSE  (cytosol)
   Genes: lmf:LMOf2365_0270 or lmf:LMOf2365_0195

7. Maltose:phosphate 1-beta-D-glucosyltransferase (rxn15222_c), EC 2.4.1.8
   beta-D-Glucose 1-phosphate + ALPHA-D-GLUCOSE => Phosphate + Maltose  (cytosol)
   Genes: lmf:LMOf2365_2155

8. Protein-N(pai)-phosphohistidine:sugar N(pai)-phosphotransferase (rxn15449_c), EC 2.7.1.69
   Maltose + Protein N-pros-phosphohistidine <=> maltose-6-phosphate + Protein histidine  (cytosol)
   Genes: lmn:LM5578_1099

9. rxn11965 (rxn11965_c), EC 2.7.1.69
   TRHL + Protein N-pros-phosphohistidine <=> Trehalose 6-phosphate + Protein histidine  (cytosol)
   Genes: lmn:LM5578_1099 or lmf:LMOf2365_1272

10. Alpha,Alpha-Trehalose-6-Phosphate Phosphoglucohydrolase (rxn15073_c), EC 3.2.1.122
   H2O + Trehalose 6-phosphate <=> ALPHA-D-GLUCOSE + 6-O-phosphonato-alpha-D-glucopyranose  (cytosol)
   Genes: lmf:LMOf2365_0879 or lmf:LMOf2365_1271

11. maltose glucohydrolase (rxn32595_c), EC 3.2.1.20
   H2O + Maltose <=> 2 ALPHA-D-GLUCOSE  (cytosol)
   Genes: fln:FLA_4894 or cay:CEA_G2898 or saca:FFV09_16835 or lmf:LMOf2365_0194 or hba:Hbal_2466

12. R06088 (rxn28256_c), EC 3.2.1.20, 3.2.1.26, 3.2.1.48
   H2O + Sucrose <=> FRUCTOSE + ALPHA-D-GLUCOSE  (cytosol)
   Genes: fln:FLA_4894 or cay:CEA_G2898 or saca:FFV09_16835 or lmf:LMOf2365_0194 or hba:Hbal_2466

13. Hexokinase (rxn38344_c), EC 2.7.1.1, 2.7.1.4
   ATP + FRUCTOSE <=> ADP + H+ + 6-O-phosphonato-beta-D-fructofuranose  (cytosol)
   Genes: lmf:LMOf2365_0829

14. R06212 (rxn15604_c), EC 2.7.1.69
   Sucrose + Protein N-pros-phosphohistidine <=> 6-Phosphosucrose + Protein histidine  (cytosol)
   Genes: cpat:CLPA_c29830 or rum:CK1_30570 or lmf:LMOf2365_1681

Genes: agw:QT03_C0001G1306, lmt:LMRG_01867, csh:Closa_0870, rhoz:GXP67_35640, lmf:LMOf2365_0271, dori:FH5T_18340, lmf:LMOf2365_0388, lmf:LMOf2365_1753, now:GBF35_11770, lmf:LMOf2365_2772, noa:BKM31_32915, lmn:LM5578_1099, lmf:LMOf2365_1272, lmf:LMOf2365_2155, fln:FLA_4894, cay:CEA_G2898, saca:FFV09_16835, lmf:LMOf2365_0194, hba:Hbal_2466, cpat:CLPA_c29830, rum:CK1_30570, lmf:LMOf2365_1681, lmf:LMOf2365_0829, lmf:LMOf2365_0879, lmf:LMOf2365_1271, lmf:LMOf2365_0270, lmf:LMOf2365_0195, ial:IALB_1177